Aliivibrio_salmonicida_A_NWS_MAG_00012__testmultiplegenomes.RAST.fbamodel (TheMEMOLab/SalmonMicrobialGenomeAtlas_SMGA): Terpenoid backbone biosynthesis
Organism: Aliivibrio salmonicida
10 reactions and 7 genes.
The model file names no subsystems; reactions are grouped by the subsystem or pathway that their identifiers have in BiGG, VMH, KEGG or MetaCyc, so a group may be only a fragment of its pathway.

reaction | equation | compartment | EC | gene rule | PMID
1-Deoxy-D-xylulose-5-phosphate isomeroreductase | NADP + 2-C-methyl-D-erythritol4-phosphate <=> NADPH + H+ + 1-deoxy-D-xylulose5-phosphate | cytosol_0 | 1.1.1.267 | Aliivibrio_salmonicida_A_NWS_MAG_00012__testmultiplegenomes.RAST.CDS.319 | -
Isopentenyl-diphosphate delta3-delta2-isomerase | Isopentenyldiphosphate <=> DMAPP | cytosol_0 | 5.3.3.2 | Aliivibrio_salmonicida_A_NWS_MAG_00012__testmultiplegenomes.RAST.CDS.1231 or Aliivibrio_salmonicida_A_NWS_MAG_00012__testmultiplegenomes.RAST.CDS.48 | -
Dimethylallyl-diphosphate:isopentenyl-diphosphate | Isopentenyldiphosphate + DMAPP => PPi + H+ + Geranyldiphosphate | cytosol_0 | 2.5.1.1 | Aliivibrio_salmonicida_A_NWS_MAG_00012__testmultiplegenomes.RAST.CDS.1532 | -
Geranyl-diphosphate:isopentenyl-diphosphate geranyltrans-transferase | Isopentenyldiphosphate + Geranyldiphosphate => PPi + H+ + Farnesyldiphosphate | cytosol_0 | 2.5.1.10 | Aliivibrio_salmonicida_A_NWS_MAG_00012__testmultiplegenomes.RAST.CDS.1532 | -
(2E,6E)-farnesyl-diphosphate:isopentenyl-diphosphate farnesyltranstransferase (adding 4 isopentenyl units) | 4 Isopentenyldiphosphate + Farnesyldiphosphate => all-trans-Heptaprenyl diphosphate + 4 H+ + 4 PPi | cytosol_0 | 2.5.1.30 | unknown gene | -
CTP: 2-C-Methyl-D-erythritol 4-phosphate cytidylyltransferase | CTP + 2-C-methyl-D-erythritol4-phosphate => PPi + 4--cytidine5-diphospho-2-C-methyl-D-erythritol | cytosol_0 | 2.7.7.60 | Aliivibrio_salmonicida_A_NWS_MAG_00012__testmultiplegenomes.RAST.CDS.1034 | -
ATP 4 Cytidine 5 diphospho 2 C methyl D erythritol 2 phosphotransferase | ATP + 4--cytidine5-diphospho-2-C-methyl-D-erythritol => ADP + H+ + 2-phospho-4--cytidine5-diphospho-2-C-methyl-D-erythritol | cytosol_0 | 2.7.1.148 | Aliivibrio_salmonicida_A_NWS_MAG_00012__testmultiplegenomes.RAST.CDS.837 | -
2 Phospho 4 cytidine 5 diphospho 2 C methyl D erythritol CMP lyase cyclizing | 2-phospho-4--cytidine5-diphospho-2-C-methyl-D-erythritol <=> CMP + 2-C-methyl-D-erythritol2-4-cyclodiphosphate | cytosol_0 | 4.6.1.12 | Aliivibrio_salmonicida_A_NWS_MAG_00012__testmultiplegenomes.RAST.CDS.1033 | -
2E 6E farnesyl diphosphate isopentenyl diphosphate cistransferase adding 8 isopentenyl units | 7 Isopentenyldiphosphate + trans,trans,cis-Geranylgeranyl diphosphate => 7 PPi + Bactoprenyl diphosphate + 7 H+ | cytosol_0 | 2.5.1.31 | unknown gene | -
dimethyallyl diphosphate:NADP+ oxidoreductase | NADPH + H+ + 1-Hydroxy-2-methyl-2-butenyl 4-diphosphate => DMAPP + H2O + NADP | cytosol_0 | 1.17.1.2 | unknown gene | -